Transport in an organism or community that the file does not name
Subsystem of 1018_or_mb1_mdr_rdr_dp_mb2_lib_bz_fix (JorgeAEP/JorgeEspejel_MasterThesis), a genome-scale metabolic model of an organism or community that the file does not name. It holds 128 reactions and 129 genes.
The model file names no subsystems; reactions are grouped by the subsystem or pathway that their identifiers have in BiGG, VMH, KEGG or MetaCyc, so a group may be only a fragment of its pathway.

1. 2 Phosphoglycolate transport inout via proton symport
   2-Phosphoglycolate [extracellular space] + H+ [extracellular space] <=> 2-Phosphoglycolate [cytosol] + H+ [cytosol]
   MetaNetX MNXR94822

2. Trans-4-Hydroxy-L-proline transport (transport mechanism unknown - evidence from biolog data)
   Trans 4 Hydroxy L proline [extracellular space] <=> Trans 4 Hydroxy L proline [cytosol]

3. N-Acetyl-D-glucosamine transport via PEP:Pyr PTS
   N-Acetyl-D-glucosamine [extracellular space] + Phosphoenolpyruvate [cytosol] => N-Acetyl-D-glucosamine 6-phosphate [cytosol] + Pyruvate [cytosol]
   Genes: ALHEKM_06999 and ALHEKM_07000
   MetaNetX MNXR95253

4. Galactose transport via PTS
   Phosphoenolpyruvate [cytosol] + D-Galactose [extracellular space] <=> Pyruvate [cytosol] + D-Galactose 6-phosphate [cytosol]
   Genes: ALHEKM_06999 and ALHEKM_07000

5. Adenosine transport in via proton symport
   Adenosine [extracellular space] + H+ [extracellular space] => Adenosine [cytosol] + H+ [cytosol]
   Genes: ALHEKM_03552
   Rhea 29987, 29988; MetaNetX MNXR95461

6. L-alanine transport via ABC system
   L-Alanine [extracellular space] + ATP [cytosol] + H2O [cytosol] => ADP [cytosol] + L-Alanine [cytosol] + H+ [cytosol] + Phosphate [cytosol]
   Genes: ALHEKM_04863 or ALHEKM_06816 or (ALHEKM_02015 and ALHEKM_02017 and ALHEKM_04396 and ALHEKM_05808 and ALHEKM_07144)
   MetaNetX MNXR95703

7. ARBT6Pt
   Arbutin 6-phosphate [extracellular space] <=> Arbutin 6-phosphate [cytosol]

8. Arbutin transport via PEPPyr PTS
   Arbutin [extracellular space] + Phosphoenolpyruvate [cytosol] => Arbutin 6-phosphate [cytosol] + Pyruvate [cytosol]
   Genes: ALHEKM_07000 or (ALHEKM_06999 and ALHEKM_07000)
   Rhea 34943, 34944; MetaNetX MNXR95932

9. L-ascorbate transport via PEP:Pyr PTS
   L-Ascorbate [extracellular space] + Phosphoenolpyruvate [cytosol] => L-ascorbate-6-phosphate [cytosol] + Pyruvate [cytosol]
   Genes: ALHEKM_06999 and ALHEKM_07000

10. Arsenite transport via diffusion (extracellular to cytoplasm)
   Arsenite [cytosol] <=> Arsenite [extracellular space]

11. L-aspartate transport via ABC system, EC 3.6.3.21
   L-Aspartate [extracellular space] + ATP [cytosol] + H2O [cytosol] => ADP [cytosol] + L-Aspartate [cytosol] + H+ [cytosol] + Phosphate [cytosol]
   Genes: ALHEKM_04863 or ALHEKM_06816 or (ALHEKM_04863 and ALHEKM_06816) or (ALHEKM_02647 and ALHEKM_05584 and ALHEKM_05585)
   Rhea 29039, 29040; MetaNetX MNXR96103

12. Butanesulfonate transport via ABC system
   ATP [cytosol] + Butanesulfonate [extracellular space] + H2O [cytosol] => ADP [cytosol] + Butanesulfonate [cytosol] + H+ [cytosol] + Phosphate [cytosol]
   Genes: ALHEKM_01244 and ALHEKM_01245
   MetaNetX MNXR96350

13. Cytochrome c peroxidase
   2 Ferrocytochrome c C42H53FeN8O6S2 [cytosol] + Hydrogen peroxide [periplasm] + 2 H+ [periplasm] => 2 Ferricytochrome c C42H52FeN8O6S2 [cytosol] + 2 H2O [periplasm]
   Genes: ALHEKM_03858

14. Cadminum transport out via antiport
   Cadmium [cytosol] + H+ [extracellular space] + Potassium [extracellular space] => Cadmium [extracellular space] + H+ [cytosol] + Potassium [cytosol]
   Genes: ALHEKM_01700
   MetaNetX MNXR96498

15. Choline transport via ABC system
   ATP [cytosol] + Choline [extracellular space] + H2O [cytosol] => ADP [cytosol] + Choline [cytosol] + H+ [cytosol] + Phosphate [cytosol]
   Genes: ALHEKM_04405
   Rhea 38715, 38716; MetaNetX MNXR96691

16. MNXR1163
   ATP [cytosol] + Chsterol c [extracellular space] + H2O [cytosol] => ADP [cytosol] + Chsterol c [cytosol] + H+ [cytosol] + Phosphate [cytosol]

17. Chromate transport out via proton antiport
   Chromate [cytosol] + H+ [extracellular space] => Chromate [extracellular space] + H+ [cytosol]
   Genes: ALHEKM_04023
   MetaNetX MNXR96913

18. Cytosine transport in via proton symport
   Cytosine [extracellular space] + H+ [extracellular space] => Cytosine [cytosol] + H+ [cytosol]
   Genes: ALHEKM_03552 or ALHEKM_03755
   Rhea 29935, 29936; MetaNetX MNXR96929

19. L-cysteine transport via ABC system, EC 3.6.3.21
   ATP [cytosol] + L-Cysteine [extracellular space] + H2O [cytosol] => ADP [cytosol] + L-Cysteine [cytosol] + H+ [cytosol] + Phosphate [cytosol]
   Genes: ALHEKM_04863 or ALHEKM_06816 or (ALHEKM_02578 and ALHEKM_04556 and ALHEKM_07321)
   Rhea 29783, 29784; MetaNetX MNXR97025

20. Dipeptide transport via ABC system  ala asp
   Ala L asp L [extracellular space] + ATP [cytosol] + H2O [cytosol] => ADP [cytosol] + Ala L asp L [cytosol] + H+ [cytosol] + Phosphate [cytosol]
   Genes: ALHEKM_01198 and ALHEKM_01885 and ALHEKM_05101
   Rhea 37263, 37264; MetaNetX MNXR97467

21. Dipeptide transport via ABC system  gly glu
   ATP [cytosol] + Gly glu L [extracellular space] + H2O [cytosol] => ADP [cytosol] + Gly glu L [cytosol] + H+ [cytosol] + Phosphate [cytosol]
   Genes: ALHEKM_01198 and ALHEKM_01885 and ALHEKM_05101
   MetaNetX MNXR97468

22. Dipeptide transport via ABC system  met ala
   ATP [cytosol] + H2O [cytosol] + Met L ala L C8H16N2O3S [extracellular space] => ADP [cytosol] + H+ [cytosol] + Met L ala L C8H16N2O3S [cytosol] + Phosphate [cytosol]
   Genes: ALHEKM_01198 and ALHEKM_01885 and ALHEKM_05101
   MetaNetX MNXR97470

23. Dipeptide transport via ABC system  gly asp
   ATP [cytosol] + Gly asp L [extracellular space] + H2O [cytosol] => ADP [cytosol] + Gly asp L [cytosol] + H+ [cytosol] + Phosphate [cytosol]
   Genes: ALHEKM_01198 and ALHEKM_01885 and ALHEKM_05101
   MetaNetX MNXR142734

24. Dipeptide transport via ABC system  gly pro L
   ATP [cytosol] + Gly pro L C7H12N2O3 [extracellular space] + H2O [cytosol] => ADP [cytosol] + Gly pro L C7H12N2O3 [cytosol] + H+ [cytosol] + Phosphate [cytosol]
   Genes: ALHEKM_01198 and ALHEKM_01885 and ALHEKM_05101
   MetaNetX MNXR97472

25. Dipeptide transport via ABC system  cgly
   ATP [cytosol] + Cys Gly [extracellular space] + H2O [cytosol] => ADP [cytosol] + Cys Gly [cytosol] + H+ [cytosol] + Phosphate [cytosol]
   Genes: ALHEKM_01198 and ALHEKM_01885 and ALHEKM_05101
   MetaNetX MNXR96656

26. Dipeptide transport via ABC system  ala glu
   Ala L glu L [extracellular space] + ATP [cytosol] + H2O [cytosol] => ADP [cytosol] + Ala L glu L [cytosol] + H+ [cytosol] + Phosphate [cytosol]
   Genes: ALHEKM_01198 and ALHEKM_01885 and ALHEKM_05101
   MetaNetX MNXR97474

27. Dipeptide transport via ABC system  gly asn
   ATP [cytosol] + Gly asn L [extracellular space] + H2O [cytosol] => ADP [cytosol] + Gly asn L [cytosol] + H+ [cytosol] + Phosphate [cytosol]
   Genes: ALHEKM_01198 and ALHEKM_01885 and ALHEKM_05101
   MetaNetX MNXR97479

28. 5-Deoxy-D-ribose transport by diffusion
   5'-deoxyribose [cytosol] => 5'-deoxyribose [extracellular space]

29. S-methyl-5-thio-D-ribose 1-phosphate transport via diffusion
   5-Methylthio-5-deoxy-D-ribulose 1-phosphate [cytosol] => 5-Methylthio-5-deoxy-D-ribulose 1-phosphate [extracellular space]

30. 1-deoxy-d-xyluose transport
   1-deoxy-D-xylulose [extracellular space] <=> 1-deoxy-D-xylulose [periplasm]
   Rhea 28446, 28447; MetaNetX MNXR97833

31. Ethanesulfonate transport via ABC system
   ATP [cytosol] + Ethanesulfonate [extracellular space] + H2O [cytosol] => ADP [cytosol] + Ethanesulfonate [cytosol] + H+ [cytosol] + Phosphate [cytosol]
   Genes: ALHEKM_01244 and ALHEKM_01245
   MetaNetX MNXR97977

32. Iron (II) transport via ABC system
   ATP [cytosol] + Fe2+ [extracellular space] + H2O [cytosol] => ADP [cytosol] + Fe2+ [cytosol] + H+ [cytosol] + Phosphate [cytosol]
   Genes: ALHEKM_02200 or ALHEKM_03306 or ALHEKM_04045
   MetaNetX MNXR99504

33. Iron (III) transport via ABC system, EC 3.6.3.30
   ATP [cytosol] + Iron (Fe3+) [extracellular space] + H2O [cytosol] => ADP [cytosol] + Iron (Fe3+) [cytosol] + H+ [cytosol] + Phosphate [cytosol]
   Genes: ALHEKM_01990 or ALHEKM_03304 or ALHEKM_03306
   Rhea 12332, 12333; MetaNetX MNXR99525

34. D-fructose transport via PEP:Pyr PTS
   D-Fructose [extracellular space] + Phosphoenolpyruvate [cytosol] => D-Fructose 1-phosphate [cytosol] + Pyruvate [cytosol]
   Genes: ALHEKM_06042 or ALHEKM_06998 or (ALHEKM_06042 and ALHEKM_06999 and ALHEKM_07000) or (ALHEKM_06998 and ALHEKM_06999 and ALHEKM_07000)
   MetaNetX MNXR99661

35. Fumarate reversible transport via symport
   Fumarate [extracellular space] + H+ [extracellular space] => Fumarate [cytosol] + H+ [cytosol]
   Genes: ALHEKM_04753
   MetaNetX MNXR99713

36. D-galactonate transport via proton symport, reversible
   D-Galactonate [extracellular space] + H+ [extracellular space] => D-Galactonate [cytosol] + H+ [cytosol]
   Genes: ALHEKM_06997
   Rhea 29835, 29836; MetaNetX MNXR99960

37. Galactitol transport via PEP:Pyr PTS
   Galactitol [extracellular space] + Phosphoenolpyruvate [cytosol] => Galactitol 1-phosphate [cytosol] + Pyruvate [cytosol]
   Genes: ALHEKM_06999 and ALHEKM_07000
   MetaNetX MNXR100018

38. D-galacturonate transport via proton symport, reversible
   D-Galacturonate [extracellular space] + H+ [extracellular space] => D-Galacturonate [cytosol] + H+ [cytosol]
   Genes: ALHEKM_02797
   MetaNetX MNXR100020

39. D-galactose transport via ABC system, EC 3.6.3.17
   ATP [cytosol] + D-Galactose [extracellular space] + H2O [cytosol] => ADP [cytosol] + D-Galactose [cytosol] + H+ [cytosol] + Phosphate [cytosol]
   Genes: ALHEKM_06376
   MetaNetX MNXR100023

40. D-glucosamine transport via PEP:Pyr PTS
   D-Glucosamine [extracellular space] + Phosphoenolpyruvate [cytosol] => D-Glucosamine 6-phosphate [cytosol] + Pyruvate [cytosol]
   Genes: ALHEKM_06999 and ALHEKM_07000
   MetaNetX MNXR100034

41. D-glucuronate transport via proton symport, reversible
   D-Glucuronate [extracellular space] + H+ [extracellular space] => D-Glucuronate [cytosol] + H+ [cytosol]
   Genes: ALHEKM_02797
   Rhea 28955, 28956; MetaNetX MNXR100234

42. D-glucose transport via ABC system, EC 3.6.3.17
   ATP [cytosol] + D-Glucose [extracellular space] + H2O [cytosol] => ADP [cytosol] + D-Glucose [cytosol] + H+ [cytosol] + Phosphate [cytosol]
   Genes: ALHEKM_06376 or (ALHEKM_01193 and ALHEKM_06377) or (ALHEKM_01192 and ALHEKM_05888 and ALHEKM_06375)
   MetaNetX MNXR100236

43. D-glucose transport via PEP:Pyr PTS
   D-Glucose [extracellular space] + Phosphoenolpyruvate [cytosol] => D-Glucose 6-phosphate [cytosol] + Pyruvate [cytosol]
   Genes: ALHEKM_06999 and ALHEKM_07000
   MetaNetX MNXR100237

44. L-glutamine transport via ABC system, EC 3.6.3.21
   ATP [cytosol] + L-Glutamine [extracellular space] + H2O [cytosol] => ADP [cytosol] + L-Glutamine [cytosol] + H+ [cytosol] + Phosphate [cytosol]
   Genes: ALHEKM_01948 or ALHEKM_02266 or ALHEKM_04863 or ALHEKM_06816 or (ALHEKM_02811 and ALHEKM_04600) or (ALHEKM_04600 and ALHEKM_05675) or (ALHEKM_04860 and ALHEKM_04861 and ALHEKM_04862 and ALHEKM_04863)
   Rhea 29895, 29896; MetaNetX MNXR100258

45. L-glutamate transport via ABC system, EC 3.6.3.21
   ATP [cytosol] + L-Glutamate [extracellular space] + H2O [cytosol] => ADP [cytosol] + L-Glutamate [cytosol] + H+ [cytosol] + Phosphate [cytosol]
   Genes: ALHEKM_04863 or ALHEKM_06816 or ALHEKM_07320 or (ALHEKM_04863 and ALHEKM_06816) or (ALHEKM_02647 and ALHEKM_05584 and ALHEKM_05585)
   Rhea 29035, 29036; MetaNetX MNXR100299

46. Na+/glutamate symport
   L-Glutamate [extracellular space] + Sodium [extracellular space] => L-Glutamate [cytosol] + Sodium [cytosol]
   Genes: ALHEKM_05015
   Rhea 29031, 29032; MetaNetX MNXR100285

47. Glycine betaine transport via ABC system
   ATP [cytosol] + Glycine betaine [extracellular space] + H2O [cytosol] => ADP [cytosol] + Glycine betaine [cytosol] + H+ [cytosol] + Phosphate [cytosol]
   Genes: ALHEKM_00156 or ALHEKM_04405
   Rhea 32783, 32784; MetaNetX MNXR100314

48. Sn-Glycerol 3-phosphate transport via ABC system, EC 3.6.3.20
   ATP [cytosol] + Glycerol 3-phosphate [extracellular space] + H2O [cytosol] => ADP [cytosol] + Glycerol 3-phosphate [cytosol] + H+ [cytosol] + Phosphate [cytosol]
   Genes: ALHEKM_03777 or (ALHEKM_03777 and ALHEKM_05885)
   Rhea 21668, 21669; MetaNetX MNXR100320

49. Glycine transport via ABC system
   ATP [cytosol] + Glycine [periplasm] + H2O [cytosol] => ADP [cytosol] + Glycine [cytosol] + H+ [cytosol] + Phosphate [cytosol]
   Genes: (ALHEKM_01461 and ALHEKM_02884 and ALHEKM_07007) or (ALHEKM_00958 and ALHEKM_00959 and ALHEKM_00960 and ALHEKM_00961)
   MetaNetX MNXR100367

50. Glutathione transport
   ATP [cytosol] + Reduced glutathione [extracellular space] + H2O [cytosol] => ADP [cytosol] + Reduced glutathione [cytosol] + H+ [cytosol] + Phosphate [cytosol]
   Genes: ALHEKM_01201 or ALHEKM_06620 or (ALHEKM_02578 and ALHEKM_07321) or (ALHEKM_04863 and ALHEKM_07321) or (ALHEKM_05103 and ALHEKM_06620)

51. H2s transport (diffusion)
   Hydrogen sulfide [cytosol] <=> Hydrogen sulfide [extracellular space]
   Genes: none (spontaneous)
   MetaNetX MNXR100494

52. Hexanesulfonate transport via ABC system
   ATP [cytosol] + H2O [cytosol] + Hexanesulfonate [extracellular space] => ADP [cytosol] + H+ [cytosol] + Hexanesulfonate [cytosol] + Phosphate [cytosol]
   Genes: ALHEKM_01244 and ALHEKM_01245
   MetaNetX MNXR100620

53. THIA Transport
   3-[(3aS,4S,5R,7aS)-5-hydroxy-7a-methyl-1-oxo-octahydro-1H-indene-4-carboxylate [extracellular space] <=> 3-[(3aS,4S,5R,7aS)-5-hydroxy-7a-methyl-1-oxo-octahydro-1H-indene-4-carboxylate [cytosol]

54. L-histidine transport via ABC system, EC 3.6.3.21
   ATP [cytosol] + H2O [cytosol] + L-Histidine [extracellular space] => ADP [cytosol] + H+ [cytosol] + L-Histidine [cytosol] + Phosphate [cytosol]
   Genes: ALHEKM_01234 or ALHEKM_04863 or ALHEKM_06816 or ALHEKM_07319 or ALHEKM_07320
   Rhea 29891, 29892; MetaNetX MNXR100644

55. L-isoleucine transport via ABC system
   ATP [cytosol] + H2O [cytosol] + L-Isoleucine [extracellular space] => ADP [cytosol] + H+ [cytosol] + L-Isoleucine [cytosol] + Phosphate [cytosol]
   Genes: ALHEKM_04863 or ALHEKM_06816 or (ALHEKM_02015 and ALHEKM_02017 and ALHEKM_04396 and ALHEKM_05808 and ALHEKM_07144)
   Rhea 29819, 29820; MetaNetX MNXR100821

56. Myo-Inositol transport (transport mechanism unknown - evidence from biolog data)
   Myo-Inositol [extracellular space] <=> Myo-Inositol [cytosol]

57. Inositol transport in via ABC transport
   ATP [cytosol] + H2O [cytosol] + Myo-Inositol [extracellular space] => ADP [cytosol] + H+ [cytosol] + Myo-Inositol [cytosol] + Phosphate [cytosol]
   Genes: ALHEKM_05885
   MetaNetX MNXR100846

58. Inosine transport in via proton symport
   H+ [extracellular space] + Inosine [extracellular space] => H+ [cytosol] + Inosine [cytosol]
   Genes: ALHEKM_03552
   Rhea 29963, 29964; MetaNetX MNXR100850

59. Isethionate transport via ABC system
   ATP [cytosol] + H2O [cytosol] + Isethionate [extracellular space] => ADP [cytosol] + H+ [cytosol] + Isethionate [cytosol] + Phosphate [cytosol]
   Genes: ALHEKM_01244 and ALHEKM_01245
   MetaNetX MNXR100880

60. Lactose transport via ABC system (import)
   ATP [cytosol] + H2O [cytosol] + Lactose [extracellular space] => ADP [cytosol] + H+ [cytosol] + Lactose [cytosol] + Phosphate [cytosol]
   Genes: ALHEKM_01191
   MetaNetX MNXR101024

61. Cysteate transport via ABC system
   L-Cysteate [extracellular space] + ATP [cytosol] + H2O [cytosol] => L-Cysteate [cytosol] + ADP [cytosol] + H+ [cytosol] + Phosphate [cytosol]
   Genes: ALHEKM_01244 and ALHEKM_01245
   MetaNetX MNXR101033

62. L-leucine transport via ABC system
   ATP [cytosol] + H2O [cytosol] + L-Leucine [extracellular space] => ADP [cytosol] + H+ [cytosol] + L-Leucine [cytosol] + Phosphate [cytosol]
   Genes: ALHEKM_04863 or ALHEKM_06816 or (ALHEKM_02015 and ALHEKM_02017 and ALHEKM_04396 and ALHEKM_05808 and ALHEKM_07144)
   Rhea 29807, 29808; MetaNetX MNXR101054

63. L lysine transport out via proton antiport reversible
   H+ [extracellular space] + L-Lysine [cytosol] => H+ [cytosol] + L-Lysine [extracellular space]
   Genes: ALHEKM_01471 or ALHEKM_03741
   MetaNetX MNXR101267

64. MALTHPabc
   ATP [cytosol] + H2O [cytosol] + Maltoheptaose [extracellular space] => ADP [cytosol] + H+ [cytosol] + Maltoheptaose [cytosol] + Phosphate [cytosol]
   Genes: ALHEKM_01192 and ALHEKM_05888 and ALHEKM_06375
   MetaNetX MNXR101352

65. Maltohexaose transport via ABC system
   ATP [cytosol] + H2O [cytosol] + Maltohexaose [extracellular space] => ADP [cytosol] + H+ [cytosol] + Maltohexaose [cytosol] + Phosphate [cytosol]
   Genes: ALHEKM_06375 and ALHEKM_06378
   MetaNetX MNXR101353

66. Maltotriose transport via ABC system, EC 3.6.3
   ATP [cytosol] + H2O [cytosol] + Maltotriose [extracellular space] => ADP [cytosol] + H+ [cytosol] + Maltotriose [cytosol] + Phosphate [cytosol]
   Genes: ALHEKM_01190 or ALHEKM_06376 or (ALHEKM_06375 and ALHEKM_06378)
   MetaNetX MNXR101358

67. Maltose transport via ABC system, EC 3.6.3.19
   ATP [cytosol] + H2O [cytosol] + Maltose [extracellular space] => ADP [cytosol] + H+ [cytosol] + Maltose [cytosol] + Phosphate [cytosol]
   Genes: ALHEKM_01190 or ALHEKM_05888 or ALHEKM_06375 or ALHEKM_06376 or ALHEKM_06378 or (ALHEKM_01193 and ALHEKM_06377) or (ALHEKM_01192 and ALHEKM_05888 and ALHEKM_06375)
   Rhea 22132, 22133; MetaNetX MNXR101362

68. Maltose transport via PEP:Pyr PTS
   Maltose [extracellular space] + Phosphoenolpyruvate [cytosol] => Maltose 6'-phosphate [cytosol] + Pyruvate [cytosol]
   Genes: ALHEKM_06999 and ALHEKM_07000
   MetaNetX MNXR101363

69. D-mannose transport via PEP:Pyr PTS
   D-Mannose [extracellular space] + Phosphoenolpyruvate [cytosol] => D-Mannose 6-phosphate [cytosol] + Pyruvate [cytosol]
   Genes: ALHEKM_06998 or (ALHEKM_06999 and ALHEKM_07000)
   MetaNetX MNXR101401

70. Melibiose transport (transport mechanism unknown - evidence from biolog data)
   Melibiose [extracellular space] <=> Melibiose [cytosol]

71. Melibiose transport via ABC system (import)
   ATP [cytosol] + H2O [cytosol] + Melibiose [extracellular space] => ADP [cytosol] + H+ [cytosol] + Melibiose [cytosol] + Phosphate [cytosol]
   Genes: ALHEKM_06376
   MetaNetX MNXR138586

72. D-methionine transport via ABC system
   ATP [cytosol] + H2O [cytosol] + D-Methionine [extracellular space] => ADP [cytosol] + H+ [cytosol] + D-Methionine [cytosol] + Phosphate [cytosol]
   Genes: ALHEKM_01205 or ALHEKM_04600 or (ALHEKM_01205 and ALHEKM_01207)
   Rhea 29767, 29768; MetaNetX MNXR101472

73. L methionine R oxide transport via ABC system
   ATP [cytosol] + H2O [cytosol] + L methionine R oxide [extracellular space] => ADP [cytosol] + H+ [cytosol] + L methionine R oxide [cytosol] + Phosphate [cytosol]
   Genes: ALHEKM_01205 or ALHEKM_04600
   MetaNetX MNXR101487

74. L methionine S oxide transport via ABC system
   ATP [cytosol] + H2O [cytosol] + L Methionine S oxide [extracellular space] => ADP [cytosol] + H+ [cytosol] + L Methionine S oxide [cytosol] + Phosphate [cytosol]
   Genes: ALHEKM_01205 or ALHEKM_04600
   MetaNetX MNXR101482

75. L-methionine transport via ABC system
   ATP [cytosol] + H2O [cytosol] + L-Methionine [extracellular space] => ADP [cytosol] + H+ [cytosol] + L-Methionine [cytosol] + Phosphate [cytosol]
   Genes: ALHEKM_01205 or ALHEKM_04600 or ALHEKM_04863 or ALHEKM_06816
   Rhea 29779, 29780; MetaNetX MNXR101489

76. Magnesium transport in/out via permease (no H+)
   Magnesium [cytosol] <=> Magnesium [extracellular space]
   Genes: ALHEKM_05416 or ALHEKM_06965
   Rhea 29827, 29828; MetaNetX MNXR101507

77. Mannitol transport via PEP:Pyr PTS
   D-Mannitol [extracellular space] + Phosphoenolpyruvate [cytosol] => D-Mannitol 1-phosphate [cytosol] + Pyruvate [cytosol]
   Genes: ALHEKM_06999 and ALHEKM_07000
   MetaNetX MNXR101677

78. Manganese transport via ABC system, EC 3.6.3.35
   ATP [cytosol] + H2O [cytosol] + Manganese [extracellular space] => ADP [cytosol] + H+ [cytosol] + Manganese [cytosol] + Phosphate [cytosol]
   Genes: ALHEKM_06065
   Rhea 17365, 17366; MetaNetX MNXR101680

79. Manganese transport in via proton symport
   H+ [extracellular space] + Manganese [extracellular space] => H+ [cytosol] + Manganese [cytosol]
   Genes: ALHEKM_06287
   Rhea 29007, 29008; MetaNetX MNXR101681

80. Molybdate transport via ABC system, EC 3.6.3.29
   ATP [cytosol] + H2O [cytosol] + Molybdate [extracellular space] => ADP [cytosol] + H+ [cytosol] + Molybdate [cytosol] + Phosphate [cytosol]
   Genes: ALHEKM_03726 or ALHEKM_04551 or ALHEKM_04565 or ALHEKM_04569 or (ALHEKM_03726 and ALHEKM_04227)
   Rhea 22020, 22021; MetaNetX MNXR101689

81. Methanesulfonate transport via ABC system
   ATP [cytosol] + H2O [cytosol] + Methanesulfonate [extracellular space] => ADP [cytosol] + H+ [cytosol] + Methanesulfonate [cytosol] + Phosphate [cytosol]
   Genes: ALHEKM_01244 and ALHEKM_01245
   MetaNetX MNXR101741

82. Nickel transport via ABC system, EC 3.6.3.24
   ATP [cytosol] + H2O [cytosol] + Nickel [extracellular space] => ADP [cytosol] + H+ [cytosol] + Nickel [cytosol] + Phosphate [cytosol]
   Genes: ALHEKM_01205
   Rhea 15557, 15558; MetaNetX MNXR101959

83. Nitrate transport in via proton symport
   H+ [extracellular space] + Nitrate [extracellular space] => H+ [cytosol] + Nitrate [cytosol]
   Genes: ALHEKM_02687
   MetaNetX MNXR101993

84. Octadecanoate transport via proton symport
   H+ [periplasm] + Octadecanoate (n-C18:0) [periplasm] => H+ [cytosol] + Octadecanoate (n-C18:0) [cytosol]
   Genes: ALHEKM_00488 or ALHEKM_05030
   MetaNetX MNXR102142

85. Octadecenoate transport via proton symport
   H+ [periplasm] + Octadecenoate (n-C18:1) [periplasm] => H+ [cytosol] + Octadecenoate (n-C18:1) [cytosol]
   Genes: ALHEKM_00488 or ALHEKM_05030
   MetaNetX MNXR102143

86. Phosphate transport via ABC system, EC 3.6.3.27
   ATP [cytosol] + H2O [cytosol] + Phosphate [extracellular space] => ADP [cytosol] + H+ [cytosol] + 2 Phosphate [cytosol]
   Genes: ALHEKM_00745 or ALHEKM_03156
   Rhea 24440, 24441; MetaNetX MNXR102870

87. Phosphate transport in/out via three Na+ symporter
   3 Sodium [extracellular space] + Phosphate [extracellular space] => 3 Sodium [cytosol] + Phosphate [cytosol]
   Genes: ALHEKM_02674
   MetaNetX MNXR102874

88. Tripeptide Opp3 transport
   ATP [cytosol] + H2O [cytosol] + Proline-histidine-glutamine tripeptide [extracellular space] => ADP [cytosol] + H+ [cytosol] + Phosphate [cytosol] + Proline-histidine-glutamine tripeptide [cytosol]
   Genes: ALHEKM_01198 and ALHEKM_01885 and ALHEKM_01956

89. L-proline transport via ABC system
   ATP [cytosol] + H2O [cytosol] + L-Proline [extracellular space] => ADP [cytosol] + H+ [cytosol] + Phosphate [cytosol] + L-Proline [cytosol]
   Genes: ALHEKM_00156 or ALHEKM_04405 or ALHEKM_04863 or ALHEKM_06816
   Rhea 29815, 29816; MetaNetX MNXR103210

90. Putrescine transport via ABC system, EC 3.6.3.31
   ATP [cytosol] + H2O [cytosol] + Putrescine [extracellular space] => ADP [cytosol] + H+ [cytosol] + Phosphate [cytosol] + Putrescine [cytosol]
   Genes: ALHEKM_02391 or ALHEKM_06747 or ALHEKM_06944 or ALHEKM_07051 or (ALHEKM_01991 and ALHEKM_06944) or (ALHEKM_06550 and ALHEKM_06944 and ALHEKM_06945)
   Rhea 29995, 29996; MetaNetX MNXR103338

91. Agmatine/putrescine antiporter (periplasm)
   Agmatine [periplasm] + Putrescine [cytosol] <=> Agmatine [cytosol] + Putrescine [periplasm]
   MetaNetX MNXR95553

92. L-Rhamnose transport (transport mechanism unknown - evidence from biolog data)
   L-Rhamnose [extracellular space] <=> L-Rhamnose [cytosol]

93. L-rhamnose transport (ATP-dependent)
   ATP [cytosol] + H2O [cytosol] + L-Rhamnose [extracellular space] => ADP [cytosol] + H+ [cytosol] + Phosphate [cytosol] + L-Rhamnose [cytosol]
   Genes: ALHEKM_05229 and ALHEKM_05230
   MetaNetX MNXR104040

94. Tripeptide transport
   ATP [cytosol] + H2O [cytosol] + Serine-glutamine-glycine tripeptide [extracellular space] => ADP [cytosol] + H+ [cytosol] + Phosphate [cytosol] + Serine-glutamine-glycine tripeptide [cytosol]
   Genes: ALHEKM_01198 and ALHEKM_01885 and ALHEKM_01956

95. L-serine transport via ABC system (periplasm)
   ATP [cytosol] + H2O [cytosol] + L-Serine [periplasm] => ADP [cytosol] + H+ [cytosol] + Phosphate [cytosol] + L-Serine [cytosol]
   Genes: ALHEKM_01461 and ALHEKM_02884 and ALHEKM_07007
   MetaNetX MNXR104351

96. SKMt2
   H+ [extracellular space] + Shikimate [extracellular space] => H+ [cytosol] + Shikimate [cytosol]
   Genes: ALHEKM_01656
   Rhea 28971, 28972; MetaNetX MNXR104393

97. Siderophore Mediated Iron Acquisition: Staphyloferrin A transport via ABC
   ATP [cytosol] + H2O [cytosol] + Iron bound extracellular staphyloferrin B [extracellular space] => ADP [cytosol] + Iron (Fe3+) [cytosol] + H+ [cytosol] + Phosphate [cytosol] + Staphyloferrin B [cytosol]
   Genes: ALHEKM_03306

98. STFRNBt
   Staphyloferrin B [cytosol] => Staphyloferrin B [extracellular space]

99. Siderophore Mediated Iron Acquisition: Staphyloferrin B transport via ABC
   ATP [cytosol] + H2O [cytosol] + Iron bound extracellular staphyloferrin A [extracellular space] => ADP [cytosol] + Iron (Fe3+) [cytosol] + H+ [cytosol] + Phosphate [cytosol] + Staphyloferrin A [cytosol]
   Genes: ALHEKM_03306

100. Siderophore Mediated Iron Acquisition: Staphyloferrin A export
   ATP [cytosol] + H2O [cytosol] + Staphyloferrin A [cytosol] => ADP [cytosol] + H+ [cytosol] + Phosphate [cytosol] + Staphyloferrin A [extracellular space]
   Genes: ALHEKM_03306

101. STFRNAt
   Staphyloferrin A [cytosol] => Staphyloferrin A [extracellular space]
   Genes: ALHEKM_05953

102. Sulfate transport in via proton symport
   H+ [extracellular space] + Sulfate [extracellular space] => H+ [cytosol] + Sulfate [cytosol]
   Genes: ALHEKM_04908
   Rhea 28574, 28575; MetaNetX MNXR104466

103. Spermidine transport via ABC system, EC 3.6.3.31
   ATP [cytosol] + H2O [cytosol] + Spermidine [extracellular space] => ADP [cytosol] + H+ [cytosol] + Phosphate [cytosol] + Spermidine [cytosol]
   Genes: ALHEKM_06944 or ALHEKM_07051 or (ALHEKM_01991 and ALHEKM_06944)
   Rhea 29999, 30000; MetaNetX MNXR104494

104. Sucrose ABC transporter (periplasm)
   ATP [cytosol] + H2O [cytosol] + Sucrose [periplasm] => ADP [cytosol] + H+ [cytosol] + Phosphate [cytosol] + Sucrose [cytosol]
   Genes: ALHEKM_02839 and ALHEKM_06375
   MetaNetX MNXR104639

105. Sucrose transport via PEP:Pyr PTS
   Phosphoenolpyruvate [cytosol] + Sucrose [extracellular space] => Pyruvate [cytosol] + Sucrose 6-phosphate [cytosol]
   Genes: ALHEKM_06999 and ALHEKM_07000
   MetaNetX MNXR104643

106. Sulfoacetate transport via ABC system
   ATP [cytosol] + H2O [cytosol] + Sulfoacetate [extracellular space] => ADP [cytosol] + H+ [cytosol] + Phosphate [cytosol] + Sulfoacetate [cytosol]
   Genes: ALHEKM_01244 and ALHEKM_01245
   MetaNetX MNXR104645

107. Sulfate transport via ABC system, EC 3.6.3.25
   ATP [cytosol] + H2O [cytosol] + Sulfate [extracellular space] => ADP [cytosol] + H+ [cytosol] + Phosphate [cytosol] + Sulfate [cytosol]
   Genes: ALHEKM_01990 or ALHEKM_03726 or (ALHEKM_00894 and ALHEKM_04279) or (ALHEKM_03726 and ALHEKM_04227) or (ALHEKM_03716 and ALHEKM_03717 and ALHEKM_03718)
   Rhea 10192, 10193; MetaNetX MNXR104655

108. Sulfur diffusion
   Sulfur [extracellular space] <=> Sulfur [cytosol]
   Genes: none (spontaneous)
   MetaNetX MNXR138845

109. D-tartrate transport (transport mechanism unknown - evidence from biolog data)
   D-tartrate [extracellular space] <=> D-tartrate [cytosol]

110. Tartrate/succinate antiporter
   Succinate [cytosol] + L-tartrate [extracellular space] <=> Succinate [extracellular space] + L-tartrate [cytosol]
   Rhea 29259, 29260; MetaNetX MNXR104723

111. Taurine transport via ABC system, EC 3.6.3.36
   ATP [cytosol] + H2O [cytosol] + Taurine [extracellular space] => ADP [cytosol] + H+ [cytosol] + Phosphate [cytosol] + Taurine [cytosol]
   Genes: ALHEKM_02290 or ALHEKM_02291 or ALHEKM_06808 or (ALHEKM_01244 and ALHEKM_01245) or (ALHEKM_01784 and ALHEKM_03728 and ALHEKM_03729) or (ALHEKM_01784 and ALHEKM_03729 and ALHEKM_03731)
   Rhea 14613, 14614; MetaNetX MNXR104732

112. Tricarballylate transport into periplasm
   Tricarballylate [extracellular space] => Tricarballylate [periplasm]
   MetaNetX MNXR104738

113. Tricarballylate transport in via proton symport
   H+ [periplasm] + Tricarballylate [periplasm] => H+ [cytosol] + Tricarballylate [cytosol]
   MetaNetX MNXR104739

114. Trehalose  transport via ABC system
   ATP [cytosol] + H2O [cytosol] + Trehalose [extracellular space] => ADP [cytosol] + H+ [cytosol] + Phosphate [cytosol] + Trehalose [cytosol]
   Genes: ALHEKM_01190 or (ALHEKM_01192 and ALHEKM_05888 and ALHEKM_06375)
   MetaNetX MNXR104930

115. Trehalose transport via PEP:Pyr PTS, EC 2.7.1.69
   Phosphoenolpyruvate [cytosol] + Trehalose [extracellular space] => Pyruvate [cytosol] + Alpha,alpha'-Trehalose 6-phosphate [cytosol]
   Genes: ALHEKM_06999 and ALHEKM_07000
   MetaNetX MNXR104931

116. Thiosulfate permease
   H+ [extracellular space] + Thiosulfate [extracellular space] => H+ [cytosol] + Thiosulfate [cytosol]
   Genes: ALHEKM_01247

117. Thiosulfate transport via ABC system, EC 3.6.3.25
   ATP [cytosol] + H2O [cytosol] + Thiosulfate [extracellular space] => ADP [cytosol] + H+ [cytosol] + Phosphate [cytosol] + Thiosulfate [cytosol]
   Genes: ALHEKM_03726 or (ALHEKM_00894 and ALHEKM_04279) or (ALHEKM_03726 and ALHEKM_04227)
   Rhea 29871, 29872; MetaNetX MNXR104964

118. Uracil transport in via proton symport
   H+ [extracellular space] + Uracil [extracellular space] => H+ [cytosol] + Uracil [cytosol]
   Genes: ALHEKM_06592
   Rhea 29239, 29240; MetaNetX MNXR105148

119. L-valine transport via ABC system
   ATP [cytosol] + H2O [cytosol] + L-Valine [extracellular space] => ADP [cytosol] + H+ [cytosol] + Phosphate [cytosol] + L-Valine [cytosol]
   Genes: ALHEKM_04863 or ALHEKM_06816 or (ALHEKM_02015 and ALHEKM_02017 and ALHEKM_04396 and ALHEKM_05808 and ALHEKM_07144)
   Rhea 29803, 29804; MetaNetX MNXR105187

120. D-xylose transport via ABC system
   ATP [cytosol] + H2O [cytosol] + D-Xylose [extracellular space] => ADP [cytosol] + H+ [cytosol] + Phosphate [cytosol] + D-Xylose [cytosol]
   Genes: (ALHEKM_05229 and ALHEKM_05556) or (ALHEKM_04623 and ALHEKM_07035 and ALHEKM_07036)
   Rhea 29899, 29900; MetaNetX MNXR105268

121. Acetoin transport via ABC system
   R Acetoin [extracellular space] + ATP [cytosol] + H2O [cytosol] => R Acetoin [cytosol] + ADP [cytosol] + H+ [cytosol] + Phosphate [cytosol]
   Genes: ALHEKM_04031 or (ALHEKM_01947 and ALHEKM_04031)
   MetaNetX MNXR95424

122. Acetoin efflux  via ABC system
   R Acetoin [cytosol] + ATP [cytosol] + H2O [cytosol] => R Acetoin [extracellular space] + ADP [cytosol] + H+ [cytosol] + Phosphate [cytosol]
   Genes: ALHEKM_01947 and ALHEKM_04031
   MetaNetX MNXR95425

123. Cobalt (Co+2) transport via diffusion (extracellular to cytoplasm)
   Co2+ [cytosol] <=> Co2+ [extracellular space]
   Genes: ALHEKM_06965
   Rhea 28578, 28579; MetaNetX MNXR96821

124. Cobalt transport via ABC system
   ATP [cytosol] + Co2+ [extracellular space] + H2O [cytosol] => ADP [cytosol] + Co2+ [cytosol] + H+ [cytosol] + Phosphate [cytosol]
   Genes: ALHEKM_02569
   Rhea 32779, 32780; MetaNetX MNXR96862

125. D-ribose transport via ABC system, EC 3.6.3.17
   ATP [cytosol] + H2O [cytosol] + D-Ribose [extracellular space] => ADP [cytosol] + H+ [cytosol] + Phosphate [cytosol] + D-Ribose [cytosol]
   Genes: ALHEKM_02874 or ALHEKM_05272 or ALHEKM_07036 or (ALHEKM_01193 and ALHEKM_06377) or (ALHEKM_01192 and ALHEKM_05888 and ALHEKM_06375) or (ALHEKM_02873 and ALHEKM_02874 and ALHEKM_07035) or (ALHEKM_02874 and ALHEKM_05272 and ALHEKM_07037)
   Rhea 29903, 29904; MetaNetX MNXR104034

126. D ribose transport out via ABC system
   ATP [cytosol] + H2O [cytosol] + D-Ribose [cytosol] => ADP [cytosol] + H+ [cytosol] + Phosphate [cytosol] + D-Ribose [extracellular space]
   Genes: ALHEKM_02873 and ALHEKM_02874 and ALHEKM_07035
   Rhea 29903, 29904; MetaNetX MNXR104035

127. Zinc transport out via antiport
   H+ [extracellular space] + Potassium [extracellular space] + Zinc [cytosol] => H+ [cytosol] + Potassium [cytosol] + Zinc [extracellular space]
   Genes: ALHEKM_01700
   MetaNetX MNXR105279

128. Zinc transport via ABC system, EC 3.6.3.5
   ATP [cytosol] + H2O [cytosol] + Zinc [extracellular space] => ADP [cytosol] + H+ [cytosol] + Phosphate [cytosol] + Zinc [cytosol]
   Genes: ALHEKM_01588
   Rhea 29795, 29796; MetaNetX MNXR105281

Genes: ALHEKM_06999, ALHEKM_07000, ALHEKM_04031, ALHEKM_01947, ALHEKM_03552, ALHEKM_04863, ALHEKM_06816, ALHEKM_02015, ALHEKM_02017, ALHEKM_04396, ALHEKM_05808, ALHEKM_07144, ALHEKM_02647, ALHEKM_05584, ALHEKM_05585, ALHEKM_01244, ALHEKM_01245, ALHEKM_03858, ALHEKM_01700, ALHEKM_04405, ALHEKM_06965, ALHEKM_02569, ALHEKM_04023, ALHEKM_03755, ALHEKM_02578, ALHEKM_04556, ALHEKM_07321, ALHEKM_01198, ALHEKM_01885, ALHEKM_05101, ALHEKM_02200, ALHEKM_03306, ALHEKM_04045, ALHEKM_01990, ALHEKM_03304, ALHEKM_06042, ALHEKM_06998, ALHEKM_04753, ALHEKM_06997, ALHEKM_02797, ALHEKM_06376, ALHEKM_01193, ALHEKM_06377, ALHEKM_01192, ALHEKM_05888, ALHEKM_06375, ALHEKM_01948, ALHEKM_02266, ALHEKM_02811, ALHEKM_04600, ALHEKM_05675, ALHEKM_04860, ALHEKM_04861, ALHEKM_04862, ALHEKM_07320, ALHEKM_05015, ALHEKM_00156, ALHEKM_03777, ALHEKM_05885, ALHEKM_01461, ALHEKM_02884, ALHEKM_07007, ALHEKM_00958, ALHEKM_00959, ALHEKM_00960, ALHEKM_00961, ALHEKM_01201, ALHEKM_06620, ALHEKM_05103, ALHEKM_01234, ALHEKM_07319, ALHEKM_01191, ALHEKM_01471, ALHEKM_03741, ALHEKM_06378, ALHEKM_01190, ALHEKM_01205, ALHEKM_01207, ALHEKM_05416, ALHEKM_06065, ALHEKM_06287, ALHEKM_03726, ALHEKM_04551, ALHEKM_04565, ALHEKM_04569, ALHEKM_04227, ALHEKM_02687, ALHEKM_00488, ALHEKM_05030, ALHEKM_00745, ALHEKM_03156, ALHEKM_02674, ALHEKM_01956, ALHEKM_02391, ALHEKM_06747, ALHEKM_06944, ALHEKM_07051, ALHEKM_01991, ALHEKM_06550, ALHEKM_06945, ALHEKM_02874, ALHEKM_05272, ALHEKM_07036, ALHEKM_02873, ALHEKM_07035, ALHEKM_07037, ALHEKM_05229, ALHEKM_05230, ALHEKM_01656, ALHEKM_04908, ALHEKM_05953, ALHEKM_02839, ALHEKM_00894, ALHEKM_04279, ALHEKM_03716, ALHEKM_03717, ALHEKM_03718, ALHEKM_02290, ALHEKM_02291, ALHEKM_06808, ALHEKM_01784, ALHEKM_03728, ALHEKM_03729, ALHEKM_03731, ALHEKM_01247, ALHEKM_06592, ALHEKM_05556, ALHEKM_04623, ALHEKM_01588